One subsystem of bin32.mdl (vicru93/Community-scale-metabolic-modelling-in-AD), a genome-scale metabolic model of an organism or community that the file does not name: 6 reactions and 6 genes.
The model file names no subsystems; reactions are grouped by the subsystem or pathway that their identifiers have in BiGG, VMH, KEGG or MetaCyc, so a group may be only a fragment of its pathway.

- L-Malate ⇌ H2O + Fumarate in the cytosol. (S)-malate hydro-lyase (fumarate-forming) (EC 4.2.1.2), encoded by bin32.fa_assembly.RAST.CDS.951 or bin32.fa_assembly.RAST.CDS.952.
- NADP + Isocitrate ⇌ NADPH + H+ + Oxalosuccinate in the cytosol. Isocitrate:NADP+ oxidoreductase (decarboxylating) (EC 1.1.1.42), encoded by bin32.fa_assembly.RAST.CDS.275_mRNA and bin32.fa_assembly.RAST.CDS.275.
- H+ + Oxalosuccinate → CO2 + 2-Oxoglutarate in the cytosol. oxalosuccinate carboxy-lyase (2-oxoglutarate-forming) (EC 4.1.1.-, 1.1.1.42), encoded by bin32.fa_assembly.RAST.CDS.275_mRNA and bin32.fa_assembly.RAST.CDS.275.
- Isocitrate ⇌ H2O + cis-Aconitate in the cytosol. isocitrate hydro-lyase (cis-aconitate-forming) (EC 4.2.1.3), encoded by bin32.fa_assembly.RAST.CDS.1483_mRNA and bin32.fa_assembly.RAST.CDS.1483.
- Citrate ⇌ H2O + cis-Aconitate in the cytosol. citrate hydro-lyase (cis-aconitate-forming) (EC 4.2.1.3, 4.2.1.4), encoded by bin32.fa_assembly.RAST.CDS.1483_mRNA and bin32.fa_assembly.RAST.CDS.1483.
- ATP + CoA + Succinate → Succinyl-CoA + ADP + Phosphate in the cytosol. Succinate:CoA ligase (ADP-forming) (EC 6.2.1.5), no gene assigned.

Subsystem: Citrate cycle (TCA cycle)